Cardiolipin Biosynthesis CL(13:0/15:0/15:0/i-19:0) (SMP0303889)

Organism: Mus musculus
Category: Metabolite Pathway / Metabolic

Summary:
Cardiolipin (CL) is an important component of the inner mitochondrial membrane where it constitutes about 20% of the total lipid composition. It is essential for the optimal function of numerous enzymes that are involved in mitochondrial energy metabolism (Wikipedia). Cardiolipin biosynthesis occurs mainly in the mitochondria, but there also exists an alternative synthesis route for CDP-diacylglycerol that takes place in the endoplasmic reticulum. This second route may supplement this pathway. All membrane-localized enzymes are coloured dark green in the image. First, dihydroxyacetone phosphate (or glycerone phosphate) from glycolysis is used by the cytosolic enzyme glycerol-3-phosphate dehydrogenase [NAD(+)] to synthesize sn-glycerol 3-phosphate. Second, the mitochondrial outer membrane enzyme glycerol-3-phosphate acyltransferase esterifies an acyl-group to the sn-1 position of sn-glycerol 3-phosphate to form 1-acyl-sn-glycerol 3-phosphate (lysophosphatidic acid or LPA). Third, the enzyme 1-acyl-sn-glycerol-3-phosphate acyltransferase converts LPA into phosphatidic acid (PA or 1,2-diacyl-sn-glycerol 3-phosphate) by esterifying an acyl-group to the sn-2 position of the glycerol backbone. PA is then transferred to the inner mitochondrial membrane to continue cardiolipin synthesis. Fourth, magnesium-dependent phosphatidate cytidylyltransferase catalyzes the conversion of PA into CDP-diacylglycerol. Fifth, CDP-diacylglycerol--glycerol-3-phosphate 3-phosphatidyltransferase synthesizes phosphatidylglycerophosphate (PGP). Sixth, phosphatidylglycerophosphatase and protein-tyrosine phosphatase dephosphorylates PGP to form phosphatidylglycerol (PG). Last, cardiolipin synthase catalyzes the synthesis of cardiolipin by transferring a phosphatidyl group from a second CDP-diacylglycerol to PG. It requires a divalent metal cation cofactor.

Reactions among these elements:
1. Dihydroxyacetone phosphate + NADH => Glycerol 3-phosphate + NAD; catalysed by Glycerol-3-phosphate dehydrogenase [NAD(+)], cytoplasmic (Gpd1)

Proteins:
Glycerol-3-phosphate dehydrogenase [NAD(+)], cytoplasmic (Gpd1, P13707); Glycerol-3-phosphate dehydrogenase [NAD(+)], cytoplasmic (Gpd1, Q5DTS5); 1-Acyl-sn-glycerol-3-phosphate acyltransferase epsilon (Agpat5, Q9D1E8); 1-acyl-sn-glycerol-3-phosphate acyltransferase epsilon (Agpat5, Q8CGN6); Phosphatidate cytidylyltransferase 2 (Cds2, Q99L43); Phosphatidate cytidylyltransferase 2 (Cds2, Q6NSU1); CDP-diacylglycerol--glycerol-3-phosphate 3-phosphatidyltransferase, mitochondrial (Pgs1, Q8BHF7); CDP-diacylglycerol--glycerol-3-phosphate 3-phosphatidyltransferase, mitochondrial (Pgs1, Q8R4R7); Phosphatidylglycerophosphatase and protein-tyrosine phosphatase 1 (Ptpmt1, Q66GT5); Phosphatidylglycerophosphatase and protein-tyrosine phosphatase 1 (Ptpmt1, Q9D622); Glycerol-3-phosphate acyltransferase; Cardiolipin synthase

Genes in the diagram:
Gpam, Crls1

Metabolites:
Coenzyme A; Cytidine monophosphate; Cytidine triphosphate; Dihydroxyacetone phosphate; Glycerol 3-phosphate; Hydrogen Ion; NAD; NADH; Pentadecanoyl-CoA; PG(16:0/16:0); Phosphate; Pyrophosphate; Tridecanoyl-CoA; Water

References:
PMID 3027100, PMID 3755721, PMID 3015943, PMID 1721057, PMID 16682971, PMID 16141072